One subsystem of Eggerthella lenta DSM 2243 (maitevs/proyecto_redes), a genome-scale metabolic model of Eggerthella lenta DSM 2243: 11 reactions and 11 genes.
The model file names no subsystems; reactions are grouped by the subsystem or pathway that their identifiers have in BiGG, VMH, KEGG or MetaCyc, so a group may be only a fragment of its pathway.

reaction | equation | compartment | EC | gene rule | PMID
Phosphoribosylpyrophosphate Synthetase | ATP-energy + Alpha-D-ribose 5-phosphate ⇌ AMP + H+ + 5-Phospho-alpha-D-ribose 1-diphosphate | cytosol | 2.7.6.1 | g_1738_peg_3159 | -
ATP phosphoribosyltransferase | ATP-energy + 5-Phospho-alpha-D-ribose 1-diphosphate → Diphosphate + 1-(5-Phosphoribosyl)-ATP | cytosol | 2.4.2.17 | 479437_5_1108_2_1_peg or 479437_5_1108_2_1_peg | -
Phosphoribosyl-ATP pyrophosphatase | H2O + 1-(5-Phosphoribosyl)-ATP → H+ + Diphosphate + 1-(5-Phosphoribosyl)-AMP | cytosol | 3.6.1.31 | 479437_5_753_4_peg | -
Phosphoribosyl-AMP cyclohydrolase | H2O + 1-(5-Phosphoribosyl)-AMP → 1-(5-Phosphoribosyl)-5-[(5-phosphoribosylamino)methylideneamino]imidazole-4-carboxamide | cytosol | 3.5.4.19 | 479437_5_1116_5_peg | -
1-(5-phosphoribosyl)-5-[(5-phosphoribosylamino)methylideneamino)imidazole-4-carboxamide isomerase | 1-(5-Phosphoribosyl)-5-[(5-phosphoribosylamino)methylideneamino]imidazole-4-carboxamide ⇌ 5-[(5-phospho-1-deoxyribulos-1-ylamino)methylideneamino]-1-(5-phosphoribosyl)imidazole-4-carboxamide | cytosol | 5.3.1.16 | 479437_5_1114_6_peg | -
Imidazole-glycerol-3-phosphate synthase | L-glutamine + 5-[(5-phospho-1-deoxyribulos-1-ylamino)methylideneamino]-1-(5-phosphoribosyl)imidazole-4-carboxamide → 5-Amino-1-(5-Phospho-D-ribosyl)imidazole-4-carboxamide + D-erythro-1-(Imidazol-4-yl)glycerol 3-phosphate + L-glutamate + H+ | cytosol | 2.4.2.-, 4.1.3.-, 4.3.2. | 479437_5_1113_7_peg | -
Imidazoleglycerol-phosphate dehydratase | D-erythro-1-(Imidazol-4-yl)glycerol 3-phosphate → H2O + 3-(Imidazol-4-yl)-2-oxopropyl phosphate | cytosol | 4.2.1.19 | 479437_5_1112_8_peg | -
Histidinol-phosphatase | H2O + L-Histidinol phosphate → L-Histidinol + phosphate | cytosol | 3.1.3.15 | 479437_5_1394_11_peg | -
Histidinol dehydrogenase | H2O + L-Histidinol + 2 NAD+ → 3 H+ + L-histidine + 2 NADH | cytosol | 1.1.1.23 | 479437_5_1109_15_peg | -
L-histidinol:NAD+ oxidoreductase | L-Histidinol + NAD+ ⇌ H+ + L-Histidinal + NADH | cytosol | - | g_1738_peg_1970 or g_1738_peg_1238 | -
L-histidinal:NAD+ oxidoreductase | H2O + L-Histidinal + NAD+ → 2 H+ + L-histidine + NADH | cytosol | - | g_1738_peg_1970 or g_1738_peg_1238 | -

Genes: 479437_5_1108_2_1_peg, 479437_5_1109_15_peg, 479437_5_1113_7_peg, 479437_5_1112_8_peg, 479437_5_1116_5_peg, 479437_5_753_4_peg, 479437_5_1114_6_peg, g_1738_peg_3159, 479437_5_1394_11_peg, g_1738_peg_1970, g_1738_peg_1238

Subsystem: Histidine metabolism